One subsystem of Path2Models BMID000000142109, a genome-scale metabolic model of Bordetella pertussis (strain ATCC 9797 / DSM 5571 / NCTC 10739 / 18323): 8 reactions and 10 genes.
The model assigns no subsystems; reactions are grouped by the KEGG pathway of their KEGG reaction, so a group may be only a fragment of its pathway. Arrows are two-way because the pipeline did not curate directions.

- H(+) + 3-phospho-D-glycerate + ADP ⇌ D-glycerate + ATP in the intracellular. ATP:(R)-glycerate 3-phosphotransferase (EC 2.7.1.31), encoded by BN118_0094.
- H2O + D-glyceraldehyde + NAD(+) ⇌ 2 H(+) + NADH(2-) + D-glycerate in the intracellular. D-Glyceraldehyde:NAD+ oxidoreductase (EC 1.2.1.3), encoded by BN118_0103 or BN118_0437 or BN118_0557.
- a 1,2-diacylglycerol-3-phosphate + CoA ⇌ 1-acyl-sn-glycerol 3-phosphate + acyl-CoA in the intracellular. acyl-CoA:1-acyl-sn-glycerol-3-phosphate 2-O-acyltransferase (EC 2.3.1.51), encoded by BN118_0060 or BN118_0324.
- CoA + 1-acyl-sn-glycerol 3-phosphate ⇌ acyl-CoA + sn-glycerol 3-phosphate(2-) in the intracellular. acyl-CoA:sn-glycerol-3-phosphate 1-O-acyltransferase (EC 2.3.1.15), encoded by BN118_2142 or BN118_2651.
- H(+) + sn-glycerol 3-phosphate(2-) + ADP ⇌ ATP + alditol in the intracellular. ATP:glycerol 3-phosphotransferase (EC 2.7.1.30), encoded by BN118_0036.
- H2O + sn-glycerol 3-phosphate(2-) ⇌ alditol + phosphate in the intracellular. sn-glycerol-3-phosphate phosphohydrolase (EC 3.1.3.21), encoded by BN118_0036.
- H(+) + a 1,2-diacylglycerol-3-phosphate + ADP ⇌ ATP + 1,2-diacyl-sn-glycerol in the intracellular. ATP:1,2-diacylglycerol 3-phosphotransferase (EC 2.7.1.107), encoded by BN118_0884.
- 1,2-diacyl-sn-glycerol + phosphate ⇌ a 1,2-diacylglycerol-3-phosphate + H2O in the intracellular. 1,2-diacyl-sn-glycerol 3-phosphate phosphohydrolase (EC 3.1.3.4, 3.1.3.81), encoded by BN118_0884.

Genes: BN118_0094, BN118_0060, BN118_0324, BN118_2142, BN118_2651, BN118_0036, BN118_0103, BN118_0437, BN118_0557, BN118_0884

Subsystem: Glycerolipid metabolism